AGORA2 Morganella morganii SC01: Vitamin B2 metabolism
Organism: Morganella morganii SC01
13 reactions and 17 genes.
Reactions are grouped by the subsystem they have in other AGORA2 strains.

reaction | equation | compartment | EC | gene rule | PMID
DB4PS: 3,4-Dihydroxy-2-butanone-4-phosphate synthase | D-ribulose 5-phosphate(2-) => 3,4-dihydroxy-2-butanone 4-phosphate + Formate + proton | cytoplasm | 4.1.99.12 | 1239989.3.3519_6.peg | -
RBFSa: riboflavin synthase | 4-(1-D-Ribitylamino)-5-aminouracil + 3,4-dihydroxy-2-butanone 4-phosphate => 6,7-Dimethyl-8-(1-D-ribityl)lumazine + 2 Water + hydrogenphosphate | cytoplasm | 2.5.1.9 | 1239989.3.2257_8.peg | -
RBFSb: riboflavin synthase | 2 6,7-Dimethyl-8-(1-D-ribityl)lumazine => 4-(1-D-Ribitylamino)-5-aminouracil + Riboflavin | cytoplasm | 2.5.1.9 | 1239989.3."1108_10.peg or 1239989.3.562_10".peg | -
RBFK: Riboflavin Kinase | ATP + Riboflavin => ADP + FMN + proton | cytoplasm | 2.7.1.26 | 1239989.3.3496_17_19.peg | -
FMNAT: FMN Adenylyltransferase | ATP + FMN + proton => Flavin adenine dinucleotide oxidized + Diphosphate | cytoplasm | 2.7.7.2 | 1239989.3.3496_17_19.peg | -
DHPPDA2: diaminohydroxyphosphoribosylaminopryrimidine deaminase (25drapp) | 2,5-Diamino-6-(ribosylamino)-4-(3H)-pyrimidinone 5-phosphate + Water + proton => 5-Amino-6-(5-phosphoribosylamino)uracil + Ammonium | cytoplasm | 3.5.4.26 | 1239989.3."2258_2_5.peg or 1239989.3.3126_4".peg | -
APRAUR: 5-amino-6-(5-phosphoribosylamino)uracil reductase | 5-Amino-6-(5-phosphoribosylamino)uracil + proton + Nicotinamide adenine dinucleotide phosphate - reduced => 5-Amino-6-(5-phosphoribitylamino)uracil + Nicotinamide adenine dinucleotide phosphate | cytoplasm | 1.1.1.193 | 1239989.3.2258_2_5.peg | -
PMDPHT: pyrimidine phosphatase | 5-Amino-6-(5-phosphoribitylamino)uracil + Water => 4-(1-D-Ribitylamino)-5-aminouracil + hydrogenphosphate | cytoplasm | 3.1.3.- | - | -
FERO: Ferroxidase | 4 Fe2+ + 4 proton + O2 => 4 Fe3+ + 2 Water | cytoplasm | 1.16.3.1 | C790_RS15700 | -
GTPCII: GTP cyclohydrolase II | GTP + 3 Water => 2,5-Diamino-6-hydroxy-4-(5-phosphoribosylamino)-pyrimidine + Formate + 2 proton + Diphosphate | cytoplasm | 3.5.4.25 | 1239989.3.1251.peg | -
DHPPDA: diaminohydroxyphosphoribosylaminopyrimidine deaminase | 2,5-Diamino-6-hydroxy-4-(5-phosphoribosylamino)-pyrimidine + Water + proton => 5-Amino-6-(5-phosphoribosylamino)uracil + Ammonium | cytoplasm | 3.5.4.26 | (C790_RS08360 and C790_RS08360) or C790_RS01290 or WP_004238984.1 | -
GTPDPK: GTP diphosphokinase | ATP + GTP => AMP + Guanosine 3-diphosphate 5-triphosphate + proton | cytoplasm | 2.7.6.5 | C790_RS00765 or C790_RS10385 | -
NTD5_a: 5-Nucleotidase (dTMP) | Water + NMN => hydrogenphosphate + N-Ribosylnicotinamide | cytoplasm | 3.1.3.35, 3.1.3.5, 3.1.3.89 | C790_RS08075 or C790_RS16200 | -